Threonine and Lysine Metabolism in Streptococcus equinus AG46
Subsystem of EMBL GEMs Streptococcus equinus AG46, a genome-scale metabolic model of Streptococcus equinus AG46. It holds 12 reactions and 12 genes.
The model file names no subsystems; reactions are grouped by the subsystem or pathway that their identifiers have in BiGG, VMH, KEGG or MetaCyc, so a group may be only a fragment of its pathway.

1. Aspartate kinase (ASPK), EC 2.7.2.4
   L-Aspartate + ATP <-> 4-Phospho-L-aspartate + ADP  (cytosol)
   Genes: ACN0NP_RS06560

2. Aspartate-semialdehyde dehydrogenase (ASAD), EC 1.2.1.11
   L-Aspartate 4-semialdehyde + NADP+ + Phosphate <-> 4-Phospho-L-aspartate + H+ + NADPH  (cytosol)
   Genes: WP_045797910.1

3. L-allo-threonine dehydrogenase (ATHRDHr), EC 1.1.1.381
   L-Allo-threonine + NADP+ <-> L-2-Amino-3-oxobutanoate + H+ + NADPH  (cytosol)
   Genes: WP_045797971.1 or WP_045798072.1

4. Homoserine dehydrogenase (NADPH) (HSDy), EC 1.1.1.3
   L-Homoserine + NADP+ <-> L-Aspartate 4-semialdehyde + H+ + NADPH  (cytosol)
   Genes: WP_045797851.1

5. Dihydrodipicolinate synthase (DHDPS)
   L-Aspartate 4-semialdehyde + Pyruvate -> 2,3-Dihydrodipicolinate + H+ + 2 H2O  (cytosol)
   Genes: WP_045797911.1

6. Dihydrodipicolinate reductase (NADPH) (DHDPRy), EC 1.3.1.26
   2,3-Dihydrodipicolinate + H+ + NADPH -> NADP+ + 2,3,4,5-Tetrahydrodipicolinate  (cytosol)
   Genes: WP_004232139.1

7. Tetrahydrodipicolinate succinylase (THDPS), EC 2.3.1.117
   H2O + Succinyl-CoA + 2,3,4,5-Tetrahydrodipicolinate -> CoA + N-Succinyl-2-L-amino-6-oxoheptanedioate  (cytosol)
   Genes: WP_045798407.1

8. Homoserine kinase (HSK), EC 2.7.1.39
   ATP + L-Homoserine -> ADP + H+ + O-Phospho-L-homoserine  (cytosol)
   Genes: WP_045798541.1

9. Threonine synthase (THRS), EC 4.2.3.1
   H2O + O-Phospho-L-homoserine -> Phosphate + L-Threonine  (cytosol)
   Genes: WP_045798336.1

10. Succinyl-diaminopimelate desuccinylase (SDPDS), EC 3.5.1.18
   H2O + N-Succinyl-LL-2,6-diaminoheptanedioate -> LL-2,6-Diaminoheptanedioate + Succinate  (cytosol)
   Genes: WP_045798019.1

11. Diaminopimelate epimerase (DAPE), EC 5.1.1.7
   LL-2,6-Diaminoheptanedioate <-> Meso-2,6-Diaminoheptanedioate  (cytosol)

12. Diaminopimelate decarboxylase (DAPDC), EC 4.1.1.20
   Meso-2,6-Diaminoheptanedioate + H+ -> CO2 + L-Lysine  (cytosol)
   Genes: WP_045798524.1

Genes: WP_045797910.1, ACN0NP_RS06560, WP_045797971.1, WP_045798072.1, WP_045798524.1, WP_004232139.1, WP_045797911.1, WP_045797851.1, WP_045798541.1, WP_045798019.1, WP_045798407.1, WP_045798336.1